Cardiolipin Biosynthesis CL(i-13:0/18:0/18:2(9Z,11Z)/i-19:0) (PW241809)

Organism: Homo sapiens
Category: Metabolic

Reactions among these elements:
1. Dihydroxyacetone phosphate + NADH => Glycerol 3-phosphate + NAD; enzyme: Glycerol-3-phosphate dehydrogenase [NAD(+)], cytoplasmic (GPD1)
2. Isotridecanoyl-CoA + Glycerol 3-phosphate => Coenzyme A + LysoPA(i-13:0/0:0); enzyme: Glycerol-3-phosphate acyltransferase (GPAM)

Proteins:
Glycerol-3-phosphate dehydrogenase [NAD(+)], cytoplasmic (GPD1, P21695); 1-Acyl-sn-glycerol-3-phosphate acyltransferase epsilon (AGPAT5, Q9NUQ2); Phosphatidate cytidylyltransferase 2 (CDS2, O95674); CDP-diacylglycerol--glycerol-3-phosphate 3-phosphatidyltransferase, mitochondrial (PGS1, Q32NB8); Phosphatidylglycerophosphatase and protein-tyrosine phosphatase 1 (PTPMT1, Q8WUK0); Cardiolipin synthase (CRLS1, Q9UJA2); Glycerol-3-phosphate acyltransferase

Genes in the diagram:
GPAM

Metabolites:
CDP-DG(18:2(9Z,11Z)/i-19:0); Coenzyme A; Cytidine monophosphate; Cytidine triphosphate; Dihydroxyacetone phosphate; Glycerol 3-phosphate; Hydrogen Ion; Isotridecanoyl-CoA; LysoPA(i-13:0/0:0); NAD; NADH; PG(16:0/16:0); Phosphate; Pyrophosphate; Stearoyl-CoA; Water

Summary:
Cardiolipin (CL) is an important component of the inner mitochondrial membrane where it constitutes about 20% of the total lipid composition. It is essential for the optimal function of numerous enzymes that are involved in mitochondrial energy metabolism (Wikipedia). Cardiolipin biosynthesis occurs mainly in the mitochondria, but there also exists an alternative synthesis route for CDP-diacylglycerol that takes place in the endoplasmic reticulum. This second route may supplement this pathway. All membrane-localized enzymes are coloured dark green in the image. First, dihydroxyacetone phosphate (or glycerone phosphate) from glycolysis is used by the cytosolic enzyme glycerol-3-phosphate dehydrogenase [NAD(+)] to synthesize sn-glycerol 3-phosphate. Second, the mitochondrial outer membrane enzyme glycerol-3-phosphate acyltransferase esterifies an acyl-group to the sn-1 position of sn-glycerol 3-phosphate to form 1-acyl-sn-glycerol 3-phosphate (lysophosphatidic acid or LPA). Third, the enzyme 1-acyl-sn-glycerol-3-phosphate acyltransferase converts LPA into phosphatidic acid (PA or 1,2-diacyl-sn-glycerol 3-phosphate) by esterifying an acyl-group to the sn-2 position of the glycerol backbone. PA is then transferred to the inner mitochondrial membrane to continue cardiolipin synthesis. Fourth, magnesium-dependent phosphatidate cytidylyltransferase catalyzes the conversion of PA into CDP-diacylglycerol. Fifth, CDP-diacylglycerol--glycerol-3-phosphate 3-phosphatidyltransferase synthesizes phosphatidylglycerophosphate (PGP). Sixth, phosphatidylglycerophosphatase and protein-tyrosine phosphatase dephosphorylates PGP to form phosphatidylglycerol (PG). Last, cardiolipin synthase catalyzes the synthesis of cardiolipin by transferring a phosphatidyl group from a second CDP-diacylglycerol to PG. It requires a divalent metal cation cofactor.

References:
PMID 16678169, PMID 21173190, PMID 22409430, PMID 18238778, PMID 16460752